Sulfur metabolism in an organism or community that the file does not name
Subsystem of SRR9220605.asm1 (Gibbons-Lab/2021_microbiome_course_data), a genome-scale metabolic model of an organism or community that the file does not name. It holds 5 reactions and 6 genes.
The model file names no subsystems; reactions are grouped by the subsystem or pathway that their identifiers have in BiGG, VMH, KEGG or MetaCyc, so a group may be only a fragment of its pathway.

- Adenosine 5'-phosphosulfate + Reduced thioredoxin => AMP + 2 H+ + Sulfite + Oxidized thioredoxin in the cytosol. Adenosine 5'-phosphosulfate reductase; (EC 1.8.4.10), encoded by k141_324_142 or k141_330_103 or k141_393_72. KEGG R07176; MetaNetX MNXR95901.
- Adenosine 5'-phosphosulfate + Glutaredoxin (reduced) => AMP + Glutaredoxin (oxidized) + 2 H+ + Sulfite in the cytosol. Adenosine 5  phosphosulfate reductase, encoded by k141_393_80.
- Reduced FMN + O2 + Pentanesulfonate => FMN C17H19N4O9P + H2O + H+ + Pentanal + Sulfite in the cytosol. FMNH2 dependent monooxygenase  pentanesulfonate, encoded by k141_388_51. MetaNetX MNXR99493.
- Reduced FMN + O2 + Taurine => Aminoacetaldehyde + FMN C17H19N4O9P + H2O + H+ + Sulfite in the cytosol. FMNH2 dependent monooxygenase, encoded by k141_388_51. MetaNetX MNXR99498.
- Aminoacetaldehyde + H2O + NAD+ <=> Glycine + 2 H+ + NADH in the cytosol. Aminoacetaldehyde oxidation, encoded by k141_237_76. MetaNetX MNXR95752.

Genes: k141_237_76, k141_324_142, k141_330_103, k141_393_72, k141_393_80, k141_388_51